superpathway of phenylethylamine degradation in an organism or community that the file does not name
Subsystem of Generated from BioCyc Pathway/Genome Database (streppneumo/isp), a genome-scale metabolic model of an organism or community that the file does not name. It holds 5 reactions.
The model file names no subsystems; reactions are grouped by the subsystem or pathway that their identifiers have in BiGG, VMH, KEGG or MetaCyc, so a group may be only a fragment of its pathway.

- 3-oxo-5,6-dehydrosuberyl-CoA semialdehyde: C29H40N7O19P3S + NADP+: C21H25N7O17P3 + H2O: H2O -> 3-oxo-5,6-dehydrosuberyl-CoA: C29H39N7O20P3S + NADPH: C21H26N7O17P3 + 2 H+: H in the CCO-CYTOSOL. 3-oxo-5,6-dehydrosuberyl-CoA semialdehyde dehydrogenase, no gene assigned.
- 3-oxo-5,6-dehydrosuberyl-CoA: C29H39N7O20P3S + coenzyme A: C21H32N7O16P3S -> 2,3-dehydroadipyl-CoA: C27H37N7O19P3S + acetyl-CoA: C23H34N7O17P3S in the CCO-CYTOSOL. 3-oxo-5,6-dehydrosuberyl-CoA thiolase, no gene assigned.
- phenylacetyl-CoA: C29H38N7O17P3S + oxygen: O2 + NADPH: C21H26N7O17P3 + H+: H -> 2-(1,2-epoxy-1,2-dihydrophenyl)acetyl-CoA: C29H38N7O18P3S + NADP+: C21H25N7O17P3 + H2O: H2O in the CCO-CYTOSOL. phenylacetyl-CoA 1,2-epoxidase, no gene assigned.
- 2-(1,2-epoxy-1,2-dihydrophenyl)acetyl-CoA: C29H38N7O18P3S -> 2-oxepin-2(3H)-ylideneacetyl-CoA: C29H38N7O18P3S in the CCO-CYTOSOL. 1,2-epoxyphenylacetyl-CoA isomerase (misleading), no gene assigned.
- 2-oxepin-2(3H)-ylideneacetyl-CoA: C29H38N7O18P3S + H2O: H2O -> 3-oxo-5,6-dehydrosuberyl-CoA semialdehyde: C29H40N7O19P3S in the CCO-CYTOSOL. 2-oxepin-2(3H)-ylideneacetyl-CoA hydrolyase, no gene assigned.